AGORA2 Salmonella enterica subsp enterica serovar Agona str 20 H 06: genome-scale metabolic model of Salmonella enterica subsp enterica serovar Agona str 20 H 06 (version 2.01)
AGORA2 reconstructs the metabolism of human-associated microbes: drafts from KBase/ModelSEED refined with the DEMETER pipeline (Heinken et al. 2023, PMID 36658342).

The model has 2346 reactions, 2126 metabolites and 1428 genes. Metabolites by compartment: cytosol 1710, extracellular space 208, periplasm 208.

Subsystems (reactions, genes):
- Transport, periplasmatic: 434, 0
- Exchange/demand reaction: 226, 110
- Glycerophospholipid metabolism: 206, 68
- Fatty acid synthesis: 131, 11
- Nucleotide interconversion: 84, 68
- Xenobiotics metabolism: 45, 41
- Arginine and proline metabolism: 44, 67
- Cell wall biosynthesis: 38, 40
- Glycolysis/gluconeogenesis: 36, 62
- Vitamin B12 metabolism: 36, 30
- Valine, leucine, and isoleucine metabolism: 35, 39
- Pyruvate metabolism: 33, 64
- Reactions with no subsystem: 32, 22
- Pentose phosphate pathway: 30, 54
- Lipopolysaccharide biosynthesis: 30, 32
- Methionine and cysteine metabolism: 29, 38
- Fructose and mannose metabolism: 29, 59
- Pentose and glucuronate interconversions: 28, 52
- Folate metabolism: 28, 29
- Ubiquinone and other terpenoid-quinone biosynthesis: 24, 18
- Starch and sucrose metabolism: 24, 27
- Citric acid cycle: 23, 39
- Pyrimidine synthesis: 23, 21
- Lysine metabolism: 22, 24
- Fatty acid oxidation: 21, 19
- Flavonoid, isoflavonoid, and polyphenol metabolism: 21, 20
- Tyrosine metabolism: 20, 29
- Aminosugar metabolism: 20, 29
- Glycine, serine, alanine, and threonine metabolism: 20, 35
- NAD metabolism: 20, 30
- Biotin metabolism: 19, 13
- Histidine metabolism: 19, 27
- Terpenoid backbone biosynthesis: 19, 18
- Phenylalanine metabolism: 19, 29
- Miscellaneous: 18, 29
- Peptide metabolism: 18, 9
- Inositol phosphate metabolism: 17, 21
- Purine catabolism: 17, 23
- Propanoate metabolism: 16, 35
- Pyrimidine catabolism: 16, 21
- Tryptophan metabolism: 16, 26
- Vitamin B6 metabolism: 15, 22
- Vitamin B2 metabolism: 15, 18
- Thiamine metabolism: 15, 23
- CoA synthesis: 13, 12
- Glyoxylate and dicarboxylate metabolism: 13, 37
- Glutathione metabolism: 13, 24
- Purine synthesis: 13, 13
- Glutamate metabolism: 12, 18
- Sulfur metabolism: 12, 20
- Alanine and aspartate metabolism: 12, 18
- Drug metabolism: 11, 2
- Sphingolipid metabolism: 10, 7
- Galactose metabolism: 10, 21
- Ascorbate and aldarate metabolism: 9, 16
- Butanoate metabolism: 9, 10
- Aminobenzoate degradation: 9, 11
- Heme synthesis: 9, 11
- Beta-alanine metabolism: 8, 18
- Urea cycle: 8, 20
- N-glycan degradation: 8, 9
- Others: 7, 10
- Plant polysaccharide degradation: 6, 4
- Nucleotide sugar metabolism: 6, 14
- Unassigned: 6, 14
- Methane metabolism: 5, 6
- Cholesterol metabolism: 5, 6
- O-glycan degradation: 5, 4
- Nucleotide salvage pathway: 4, 6
- Phenylpropanoid biosynthesis: 4, 2
- Steroid metabolism: 4, 6
- Squalene and cholesterol synthesis: 4, 7
- Geraniol degradation: 4, 9
- Nitrogen metabolism: 4, 4
- Vitamin A metabolism: 4, 8
- Zeatin biosynthesis: 3, 3
- Fluorobenzoate degradation: 3, 1
- Tetrahydrobiopterin metabolism: 3, 2
- Primary amine metabolism: 3, 4
- Bile acid metabolism: 3, 2
- Fatty acid biosynthesis: 3, 2
- Taurine and hypotaurine metabolism: 3, 7
- Selenoamino acid metabolism: 3, 4
- ROS detoxification: 3, 9
- Toluene degradation: 2, 3
- Atrazine degradation: 2, 2
- Benzoate degradation: 2, 3
- Oxidative phosphorylation: 2, 4
- Biosynthesis of siderophore group nonribosomal peptides: 2, 3
- Nicotine degradation: 2, 3
- tRNA Charging: 2, 3
- Xylene degradation: 2, 2
- Histone phosphorylation: 2, 5
- Limonene and pinene degradation: 2, 3
- Naphthalene degradation: 2, 2
- CoA catabolism: 2, 3
- Carbon fixation pathways in prokaryotes: 1, 4
- alpha-Linolenic acid metabolism: 1, 1
- Glycine, serine and threonine metabolism: 1, 2
- Phosphonate and phosphinate metabolism: 1, 1
- Transport, extracellular: 1, 0
- C5-branched dibasic acid metabolism: 1, 2
- Inorganic ion metabolism: 1, 1
- Arachidonic acid metabolism: 1, 2
- D-Arginine and D-ornithine metabolism: 1, 2
- Oxalate metabolism: 1, 2
- Cyanoamino acid metabolism: 1, 3
- Aminophosphonate metabolism: 1, 2
- Lipoate metabolism: 1, 2
- Phosphatidylinositol phosphate metabolism: 1, 1
- Carbon fixation in photosynthetic organisms: 1, 1
- Isoquinoline alkaloid biosynthesis: 1, 1
- Bile acid synthesis: 1, 5